Galactose metabolism in an organism or community that the file does not name
Subsystem of bin33.mdl (vicru93/Community-scale-metabolic-modelling-in-AD), a genome-scale metabolic model of an organism or community that the file does not name. It holds 8 reactions and 12 genes.
The model file names no subsystems; reactions are grouped by the subsystem or pathway that their identifiers have in BiGG, VMH, KEGG or MetaCyc, so a group may be only a fragment of its pathway.

- UTP + D-Tagatose 6-phosphate -> UDP + H+ + D-Tagatose 1,6-biphosphate in the cytosol. UTP:D-Tagatose 6-phosphate 1-phosphotransferase (EC 2.7.1.11), encoded by bin33.fa_assembly.RAST.CDS.1210 and bin33.fa_assembly.RAST.CDS.695 and bin33.fa_assembly.RAST.CDS.1210_mRNA and bin33.fa_assembly.RAST.CDS.695_mRNA.
- ATP + D-Tagatose 6-phosphate <-> ADP + H+ + D-Tagatose 1,6-biphosphate in the cytosol. ATP:D-tagatose-6-phosphate 1-phosphotransferase (EC 2.7.1.11, 2.7.1.144, 2.7.1.56), encoded by bin33.fa_assembly.RAST.CDS.1210 and bin33.fa_assembly.RAST.CDS.695 and bin33.fa_assembly.RAST.CDS.1210_mRNA and bin33.fa_assembly.RAST.CDS.695_mRNA.
- ITP + D-Tagatose 6-phosphate <-> H+ + IDP + D-Tagatose 1,6-biphosphate in the cytosol. ITP:D-Tagatose 6-phosphate 1-phosphotransferase (EC 2.7.1.11), encoded by bin33.fa_assembly.RAST.CDS.1210 and bin33.fa_assembly.RAST.CDS.695 and bin33.fa_assembly.RAST.CDS.1210_mRNA and bin33.fa_assembly.RAST.CDS.695_mRNA.
- CTP + D-Tagatose 6-phosphate -> H+ + CDP + D-Tagatose 1,6-biphosphate in the cytosol. CTP:D-Tagatose 6-phosphate 1-phosphotransferase (EC 2.7.1.11), encoded by bin33.fa_assembly.RAST.CDS.1210 and bin33.fa_assembly.RAST.CDS.695 and bin33.fa_assembly.RAST.CDS.1210_mRNA and bin33.fa_assembly.RAST.CDS.695_mRNA.
- UDP-glucose <-> UDP-galactose in the cytosol. UDPglucose 4-epimerase (EC 5.1.3.2), encoded by bin33.fa_assembly.RAST.CDS.2182_mRNA and bin33.fa_assembly.RAST.CDS.2182 and bin33.fa_assembly.RAST.CDS.1623 and bin33.fa_assembly.RAST.CDS.1623_mRNA.
- UDP-galactose <-> UDP-D-galacto-1,4-furanose in the cytosol. UDP-D-galactopyranose furanomutase (EC 5.4.99.9), encoded by bin33.fa_assembly.RAST.CDS.987 and bin33.fa_assembly.RAST.CDS.987_mRNA.
- UDP-glucose + D-Galactose 1-phosphate <-> UDP-galactose + Glucose-1-phosphate in the cytosol. UDPglucose:alpha-D-galactose-1-phosphate uridylyltransferase (EC 2.7.7.12), encoded by bin33.fa_assembly.RAST.CDS.196_mRNA and bin33.fa_assembly.RAST.CDS.196.
- UTP + D-Galactose 1-phosphate -> PPi + UDP-galactose in the cytosol. UTP:alpha-D-galactose-1-phosphate uridylyltransferase (EC 2.7.7.10), encoded by bin33.fa_assembly.RAST.CDS.196_mRNA and bin33.fa_assembly.RAST.CDS.196.

Genes: bin33.fa_assembly.RAST.CDS.1210, bin33.fa_assembly.RAST.CDS.695, bin33.fa_assembly.RAST.CDS.1210_mRNA, bin33.fa_assembly.RAST.CDS.695_mRNA, bin33.fa_assembly.RAST.CDS.2182_mRNA, bin33.fa_assembly.RAST.CDS.2182, bin33.fa_assembly.RAST.CDS.1623, bin33.fa_assembly.RAST.CDS.1623_mRNA, bin33.fa_assembly.RAST.CDS.987, bin33.fa_assembly.RAST.CDS.987_mRNA, bin33.fa_assembly.RAST.CDS.196_mRNA, bin33.fa_assembly.RAST.CDS.196